One subsystem of AGORA2 Citrobacter freundii UCI 31, a genome-scale metabolic model of Citrobacter freundii UCI 31, version 2.01: 7 reactions and 21 genes.

1. 3, 4-Dihydroxyphenylethyleneglycol:NAD+ Oxidoreductase, EC 1.1.1.1
   3,4-Dihydroxymandelaldehyde + H+ + NADH <=> 3,4-Dihydroxyphenylethyleneglycol + NAD+  (cytosol)
   Genes: g.212102.CDS.4887 or g.212102.CDS.4314 or g.212102.CDS.2797 or g.212102.CDS.3459 or g.212102.CDS.949 or g.212102.CDS.2307

2. 3-Hydroxy-L-Tyrosine Carboxy-Lyase, EC 4.1.1.28
   L-dopa + H+ => CO2 + Dopamine  (cytosol)
   Genes: g.212102.CDS.4557

3. 2,4-dihydroxyhept-2-ene-1,7-dioic acid aldolase, EC 4.1.2.52
   2,4-Dihydroxyhept-2-enedioate => Pyruvate + Succinic semialdehyde  (cytosol)
   Genes: g.212102.CDS.3658

4. prephenate dehydrogenase, EC 1.3.1.12
   NAD+ + Prephenate => 3-(4-hydroxyphenyl)pyruvate + CO2 + NADH  (cytosol)
   Genes: g.212102.CDS.3966

5. Tyrosine Transaminase, EC 2.6.1.1, 2.6.1.5, 2.6.1.57, 2.6.1.9
   2-Oxoglutarate + L-tyrosine <=> 3-(4-hydroxyphenyl)pyruvate + L-glutamate  (cytosol)
   Genes: (g.212102.CDS.3758 or g.212102.CDS.2878 or g.212102.CDS.1341 or g.212102.CDS.780 or g.212102.CDS.2651 or g.212102.CDS.898 or g.212102.CDS.2740 or g.212102.CDS.300 or g.212102.CDS.256 or g.212102.CDS.969) or g.212102.CDS.10 or (unknown gene and g.212102.CDS.2743)

6. PrephenateNADP+ oxidoreductase(decarboxylating), EC 1.3.1.13
   NADP+ + Prephenate => 3-(4-hydroxyphenyl)pyruvate + CO2 + NADPH  (cytosol)
   Genes: g.212102.CDS.3966

7. L-Tyrosine Carboxy-Lyase, EC 4.1.1.25, 4.1.1.28
   H+ + L-tyrosine => CO2 + Tyramine  (cytosol)
   Genes: g.212102.CDS.4557

Subsystem: Tyrosine metabolism